L-serine biosynthesis I in an organism or community that the file does not name
Subsystem of 378_genome (pavan-kumar-s/community_modelling), a genome-scale metabolic model of an organism or community that the file does not name. It holds 4 reactions and 2 genes.

1. O-phospho-L-serine phosphohydrolase (rxn00420_c0), EC 3.1.3.3
   H2O + phosphoserine → Phosphate + L-Serine  (cytosol)
   Genes: NODE_1_879406_880578

2. D-O-Phosphoserine phosphohydrolase (rxn02046_c0), EC 3.1.3.3
   H2O + D-O-Phosphoserine → Phosphate + D-Serine  (cytosol)
   Genes: NODE_1_879406_880578

3. 3-Phosphoserine:2-oxoglutarate aminotransferase (rxn02914_c0), EC 2.6.1.52
   2-Oxoglutarate + phosphoserine ⇌ L-Glutamate + 3-Phosphonooxypyruvate  (cytosol)
   Genes: NODE_1_1531975_1530914

4. O-Phospho-4-hydroxy-L-threonine:2-oxoglutarate aminotransferase (rxn03445_c0), EC 2.6.1.52
   2-Oxoglutarate + 4-(Phosphonooxy)-threonine ⇌ L-Glutamate + 2-Oxo-3-hydroxy-4-phosphobutanoate  (cytosol)
   Genes: NODE_1_1531975_1530914